Organism: Saccharomyces cerevisiae
Category: Metabolite Pathway / Metabolic

## Summary
The biosynthesis of cardiolipin (CL) begins in the endoplasmic reticulum. Glycerone phosphate interacts with an NADPH resulting in the release of NADP and glycerol 3-phosphate. Glycerol 3-phosphate reacts with glycerol-3-phosphate O-acyltransferase resulting in the release of 1-acyl-sn-glycerol 3-phosphate (lysophosphatidic acid or LysoPA). The resulting compound reacts with an acyl-CoA via lysophosphatidate acyltransferase, resulting in the release of a phosphatidic acid (PA or 1,2-diacyl-sn-glycerol 3-phosphate). Phosphatidic acid is transported to the mitochondrial outer membrane. Once in, it gets transported into the mitochondrial inner membrane. The phosphatidic acid reacts with cytidine triphosphate through a phosphatidate cytidyltransferase resulting in the release of a CDP-diacylglycerol (CDP-DG). The resulting compound reacts with a glycerol 3-phosphate through a CDP-diacylglycerol-glycerol-3-phosphate 3-phosphatidyltransferase resulting in the release of cytidine monophosphate and phosphatidylglycerophosphate (PGP). PGP reacts with phosphatidylglycerophosphatase GEP4 resulting in the release of phosphatidylglycerol (PG). PG reacts with a CDP-DG through a cardiolipin synthase resulting in the release of CL and cytidine monophosphate. Cardiolipin remodelling begins with the removal of an acyl chain to form 1-monolysocardiolipin (1-MLCL) via the lipase Cld1p. This is followed by the enzyme Taz1p transferring an acyl chain from a phospholipid (e.g. phosphatidylcholine) to reform cardiolipin.

## Reactions and transport
1. Hydrogen Ion + Glycerone phosphate + NADPH => NADP + Glycerol 3-phosphate
2. (2E)-Hexadecenoyl-CoA + Glycerol 3-phosphate => Coenzyme A + 1-palmitoylglycerol 3-phosphate; catalysed by Glycerol-3-phosphate O-acyltransferase (GPT2, SCT1)
3. Palmityl-CoA + 1-palmitoylglycerol 3-phosphate => Coenzyme A + PA(14:1(9Z)/14:1(9Z)); catalysed by oleoyl-CoA: lysophosphatidate acyltransferase (LOA1, ALE1, TGL4, SLC1, TGL5)
4. Transport: PA(14:1(9Z)/14:1(9Z)) [Mitochondrial Outer Membrane] => PA(14:1(9Z)/14:1(9Z)) [Inner Membrane]; transporter: Ups1/Mdm35p heterodimer (UPS1, MDM35)
5. Transport: PA(14:1(9Z)/14:1(9Z)) [Endoplasmic Reticulum] => PA(14:1(9Z)/14:1(9Z)) [Mitochondrial Outer Membrane]; transporter: ERMES COMPLEX (MMM1, MDM12, MDM10, MDM34)
6. Cytidine triphosphate + Hydrogen Ion + PA(14:1(9Z)/14:1(9Z)) => CDP-DG(14:1(9Z)/14:1(9Z)) + Pyrophosphate; catalysed by Phosphatidate cytidylyltransferase (CDS1, TAM41); EC 2.7.7.41
7. CDP-DG(14:1(9Z)/14:1(9Z)) + Glycerol 3-phosphate => Cytidine monophosphate + PGP(16:0/16:0) + Hydrogen Ion; catalysed by CDP-diacylglycerol--glycerol-3-phosphate 3-phosphatidyltransferase (PGS1); EC 2.7.8.5
8. Water + PGP(16:0/16:0) => PG(16:0/16:0) + Phosphate; catalysed by Phosphatidylglycerophosphatase GEP4, mitochondrial (GEP4); EC 3.1.3.27
9. PG(16:0/16:0) + CDP-DG(16:0/28:1(9Z)) => Cytidine monophosphate + Hydrogen Ion + CL(14:1(9Z)/14:1(9Z)/16:0/28:1(9Z)); catalysed by Cardiolipin synthase (CMP-forming) (CRD1); EC 2.7.8.41
10. CL(14:1(9Z)/14:1(9Z)/16:0/28:1(9Z)) => CL(14:1(9Z)/14:1(9Z)/16:0/28:1(9Z)) (the change is not specified)
11. CL(14:1(9Z)/14:1(9Z)/16:0/28:1(9Z)) => 1-MLCL(0:0/14:1(9Z)/14:1(9Z)/16:0); catalysed by lipase Cldp1 (CENPK1137D_3078)
12. 1-MLCL(0:0/14:1(9Z)/14:1(9Z)/16:0) => 2-MLCL(14:1(9Z)/14:1(9Z)/16:0/0:0)
13. 2-MLCL(14:1(9Z)/14:1(9Z)/16:0/0:0) => 2-MLCL(14:1(9Z)/14:1(9Z)/16:0/0:0) (the change is not specified)
14. 2-MLCL(14:1(9Z)/14:1(9Z)/16:0/0:0) => CL(14:1(9Z)/14:1(9Z)/16:0/28:1(9Z)); catalysed by transacylase Taz1p (CENPK1137D_1833)

## Proteins
Glycerol-3-phosphate O-acyltransferase 2 (GPT2, P36148); Glycerol-3-phosphate O-acyltransferase 1 (SCT1, P32784); acyl-CoA:lyso-phospholipid acyltransferase (ALE1, Q08548); Probable 1-acyl-sn-glycerol-3-phosphate acyltransferase (SLC1, P33333); Lipase 4 (TGL4, P36165); Lysophosphatidic acid:oleoyl-CoA acyltransferase 1 (LOA1, Q06508); Lipase 5 (TGL5, Q12043); CDP-diacylglycerol--glycerol-3-phosphate 3-phosphatidyltransferase (PGS1, P25578); Phosphatidate cytidylyltransferase, mitochondrial (TAM41, P53230); Phosphatidylglycerophosphatase GEP4, mitochondrial (GEP4, P38812); Protein UPS1, mitochondrial (UPS1, Q05776); Mitochondrial distribution and morphology protein 34 (MDM34, P53083); Phosphatidate cytidylyltransferase (CDS1, P38221); Mitochondrial distribution and morphology protein 35 (MDM35, O60200); Maintenance of mitochondrial morphology protein 1 (MMM1, P41800); Mitochondrial distribution and morphology protein 10 (MDM10, P18409); Mitochondrial distribution and morphology protein 12 (MDM12, Q92328); Cardiolipin synthase (CMP-forming) (CRD1, Q07560); lipase Cldp1 (CENPK1137D_3078, N1P9W4); transacylase Taz1p (CENPK1137D_1833, N1NWI7)

## Metabolites
(2E)-Hexadecenoyl-CoA; 1-MLCL(0:0/14:1(9Z)/14:1(9Z)/16:0); 1-palmitoylglycerol 3-phosphate; 2-MLCL(14:1(9Z)/14:1(9Z)/16:0/0:0); CDP-DG(14:1(9Z)/14:1(9Z)); CDP-DG(16:0/28:1(9Z)); CL(14:1(9Z)/14:1(9Z)/16:0/28:1(9Z)); Coenzyme A; Cytidine monophosphate; Cytidine triphosphate; Glycerol 3-phosphate; Glycerone phosphate; Hydrogen Ion; NADP; NADPH; PA(14:1(9Z)/14:1(9Z)); PG(16:0/16:0); PGP(16:0/16:0); Palmityl-CoA; Phosphate; Pyrophosphate; Water

## References
PMID 8196651, PMID 7961476, PMID 15210723, PMID 7476212, PMID 8789261, PMID 9169874, PMID 11544256, PMID 8196765, PMID 24374639, PMID 7608137, PMID 1332308, PMID 8972579, PMID 8203164

Pathway: Cardiolipin Biosynthesis CL(14:1(9Z)/14:1(9Z)/16:0/28:1(9Z)) (SMP0009750, PW010608)